Transport, Inner Membrane in an organism or community that the file does not name
Subsystem of bg11-EX_photon_e:95.61-ethylene_28Context_Model (extrevaro/e-merlin), a genome-scale metabolic model of an organism or community that the file does not name. It holds 7 reactions and 19 genes.
The model file names no subsystems; reactions are grouped by the subsystem or pathway that their identifiers have in BiGG, VMH, KEGG or MetaCyc, so a group may be only a fragment of its pathway.

1. Bicarbonate transport (Na/HCO3 cotransport periplasme) (H2CO3_NAt_syn)
   Sodium [periplasm] + Bicarbonate [periplasm] => Bicarbonate [cytosol] + Sodium [cytosol]
   Genes: SGL_RS09335 or SGL_RS15100

2. D-glucose transport in via proton symport (periplasm) (GLCt2pp)
   H+ [periplasm] + D-Glucose [periplasm] <=> D-Glucose [cytosol] + H+ [cytosol]
   Genes: SGL_RS13045

3. Copper transport via ABC system (periplasm) (CUabcpp), EC 3.6.3.4
   H2O [cytosol] + ATP C10H12N5O13P3 [cytosol] + Copper [periplasm] => ADP C10H12N5O10P2 [cytosol] + H+ [cytosol] + Phosphate [cytosol] + Copper [cytosol]
   Genes: SGL_RS05435 or SGL_RS12475

4. Nitrate transport via ABC system (periplasm) (NO3abcpp), EC 3.6.3.26
   H2O [cytosol] + ATP C10H12N5O13P3 [cytosol] + Nitrate [periplasm] => ADP C10H12N5O10P2 [cytosol] + H+ [cytosol] + Phosphate [cytosol] + Nitrate [cytosol]
   Genes: (SGL_RS05565 and SGL_RS05570 and SGL_RS06585 and SGL_RS06595) or (SGL_RS05565 and SGL_RS06585 and SGL_RS06590 and SGL_RS06595) or (SGL_RS05570 and SGL_RS06580 and SGL_RS06585 and SGL_RS06595) or (SGL_RS06580 and SGL_RS06585 and SGL_RS06590 and SGL_RS06595) or (SGL_RS05565 and SGL_RS05570 and SGL_RS05575 and SGL_RS06585 and SGL_RS15515) or (SGL_RS05565 and SGL_RS05575 and SGL_RS06585 and SGL_RS06590 and SGL_RS15515) or (SGL_RS05570 and SGL_RS05575 and SGL_RS06580 and SGL_RS06585 and SGL_RS15515) or (SGL_RS05575 and SGL_RS06580 and SGL_RS06585 and SGL_RS06590 and SGL_RS15515)

5. Manganese (Mn+2) transport in via proton symport (periplasm) (MNt2pp)
   H+ [periplasm] + Manganese [periplasm] => H+ [cytosol] + Manganese [cytosol]
   Genes: SGL_RS08810 and SGL_RS08815 and SGL_RS08820

6. H2O transport via diffusion (periplasm) (H2Otpp)
   H2O [periplasm] <=> H2O [cytosol]
   Genes: SGL_RS08525

7. Calcium transport via ABC system (periplasm) (CA2abcpp), EC 3.6.3, 3.6.3.8
   H2O [cytosol] + ATP C10H12N5O13P3 [cytosol] + Calcium [periplasm] => ADP C10H12N5O10P2 [cytosol] + H+ [cytosol] + Phosphate [cytosol] + Calcium [cytosol]
   Genes: SGL_RS08700 or SGL_RS16270